EMBL GEMs Escherichia coli UMN026: Lipopolysaccharide Biosynthesis / Recycling
Organism: Escherichia coli UMN026
61 reactions and 54 genes.
The model file names no subsystems; reactions are grouped by the subsystem or pathway that their identifiers have in BiGG, VMH, KEGG or MetaCyc, so a group may be only a fragment of its pathway.

1. Enterobacterial common antigen transferase (flippase, cytoplasm to periplasm) (ECAtpp)
   Undecaprenyl-diphospho N-acetylglucosamine-N-acetylmannosaminuronate-N-acetamido-4,6-dideoxy-D-galactose [cytosol] => Undecaprenyl-diphospho N-acetylglucosamine-N-acetylmannosaminuronate-N-acetamido-4,6-dideoxy-D-galactose [periplasm]
   Genes: YP_002414948.1

2. Enterobacterial common antigen polymerase (periplasm) (ECAP1pp)
   2 Undecaprenyl-diphospho N-acetylglucosamine-N-acetylmannosaminuronate-N-acetamido-4,6-dideoxy-D-galactose => (enterobacterial common antigen)x2 undecaprenyl-diphosphate + H+ + Undecaprenyl diphosphate  (periplasm)
   Genes: YP_002414941.1 and YP_002414950.1

3. Enterobacterial common antigen polymerase (periplasm) (ECAP2pp)
   (enterobacterial common antigen)x2 undecaprenyl-diphosphate + Undecaprenyl-diphospho N-acetylglucosamine-N-acetylmannosaminuronate-N-acetamido-4,6-dideoxy-D-galactose => (enterobacterial common antigen)x3 undecaprenyl-diphosphate + H+ + Undecaprenyl diphosphate  (periplasm)
   Genes: YP_002414941.1 and YP_002414950.1

4. Enterobacterial common antigen polymerase (periplasm) (ECAP3pp)
   (enterobacterial common antigen)x3 undecaprenyl-diphosphate + Undecaprenyl-diphospho N-acetylglucosamine-N-acetylmannosaminuronate-N-acetamido-4,6-dideoxy-D-galactose => (enterobacterial common antigen)x4 undecaprenyl-diphosphate + H+ + Undecaprenyl diphosphate  (periplasm)
   Genes: YP_002414941.1 and YP_002414950.1

5. Enterobacterial common antigen (x4) O-antigen ligase (periplasm) (ECA4OALpp)
   Core oligosaccharide lipid A + (enterobacterial common antigen)x4 undecaprenyl-diphosphate => (enterobacterial common antigen)x4 core oligosaccharide lipid A + H+ + Undecaprenyl diphosphate  (periplasm)

6. Enterobacterial common antigen (x4) core oligosaccharide lipid A transport via ABC system (periplasm to extracellular) (ECA4COLIPAabctex)
   ATP [cytosol] + H2O [cytosol] + (enterobacterial common antigen)x4 core oligosaccharide lipid A [periplasm] => ADP [cytosol] + H+ [cytosol] + Phosphate [cytosol] + (enterobacterial common antigen)x4 core oligosaccharide lipid A [extracellular space]
   Genes: YP_002414338.1 and YP_002414339.1 and YP_002414340.1 and YP_002415386.1 and YP_002415387.1

7. Lipid A core kinase (periplasm) (COLIPAKpp)
   Core oligosaccharide lipid A + Undecaprenyl diphosphate => Core oligosaccharide lipid A diphosphate + Undecaprenyl phosphate  (periplasm)
   Genes: YP_002413225.1

8. Core oligosaccharide lipid A diphosphate transport via ABC system (periplasm to extracellular) (COLIPAPabctex)
   ATP [cytosol] + H2O [cytosol] + Core oligosaccharide lipid A diphosphate [periplasm] => ADP [cytosol] + H+ [cytosol] + Phosphate [cytosol] + Core oligosaccharide lipid A diphosphate [extracellular space]
   Genes: YP_002414338.1 and YP_002414339.1 and YP_002414340.1 and YP_002415386.1 and YP_002415387.1

9. Undecaprenyl phosphate transport (cytoplasm to periplasm) (UDCPPtppi)
   Undecaprenyl phosphate [periplasm] => Undecaprenyl phosphate [cytosol]

10. Undecaprenyl phosphate-L-Ara4FN transferase (UPLA4FNT)
   Undecaprenyl phosphate + Uridine 5''-diphospho-{beta}-4-deoxy-4-formamido-L-arabinose => Undecaprenyl phosphate-4-amino-4-formyl-L-arabinose + UDP  (cytosol)
   Genes: YP_002411667.1 or YP_002413306.1

11. Undecaprenyl phosphate-L-Ara4FN formylase (UPLA4FNF)
   H2O + Undecaprenyl phosphate-4-amino-4-formyl-L-arabinose => Formate + Undecaprenyl phosphate-4-amino-4-deoxy-L-arabinose  (cytosol)
   Genes: YP_002413308.1

12. Transport (cytoplasm to periplasm) (ULA4Ntppi)
   Undecaprenyl phosphate-4-amino-4-deoxy-L-arabinose [cytosol] => Undecaprenyl phosphate-4-amino-4-deoxy-L-arabinose [periplasm]
   Genes: YP_002413310.1 and YP_002413311.2

13. 4-amino-4-deoxy-L-arabinotransferase (LPS lipid A modification, periplasmic face of membrane)) (LA4NTpp)
   Core oligosaccharide lipid A + Undecaprenyl phosphate-4-amino-4-deoxy-L-arabinose => 4-Amino-4-deoxy-L-arabinose modified core oligosaccharide lipid A + Undecaprenyl phosphate  (periplasm)
   Genes: YP_002413309.1

14. Arabinose modified core oligosaccharide lipid A transport via ABC system (periplasm to extracellular) (ACOLIPAabctex)
   ATP [cytosol] + H2O [cytosol] + 4-Amino-4-deoxy-L-arabinose modified core oligosaccharide lipid A [periplasm] => ADP [cytosol] + H+ [cytosol] + Phosphate [cytosol] + 4-Amino-4-deoxy-L-arabinose modified core oligosaccharide lipid A [extracellular space]
   Genes: YP_002414338.1 and YP_002414339.1 and YP_002414340.1 and YP_002415386.1 and YP_002415387.1

15. KDO(2)-lipid IV A transport via ABC system (periplasm to extracellular) (K2L4Aabctex)
   ATP [cytosol] + H2O [cytosol] + KDO(2)-lipid IV(A) [periplasm] => ADP [cytosol] + H+ [cytosol] + Phosphate [cytosol] + KDO(2)-lipid IV(A) [extracellular space]
   Genes: YP_002414338.1 and YP_002414339.1 and YP_002414340.1 and YP_002415386.1 and YP_002415387.1

16. 3-deoxy -D-manno-octulosonic -acid 8-phosphate synthase (KDOPS), EC 2.5.1.55
   D-Arabinose 5-phosphate + H2O + Phosphoenolpyruvate => 3-Deoxy-D-manno-octulosonate 8-phosphate + Phosphate  (cytosol)
   Genes: YP_002412256.1

17. 3-deoxy-manno-octulosonate-8-phosphatase (KDOPP), EC 3.1.3.45
   H2O + 3-Deoxy-D-manno-octulosonate 8-phosphate => 3-Deoxy-D-manno-2-octulosonate + Phosphate  (cytosol)
   Genes: YP_002414337.1

18. 3-deoxy-manno-octulosonate cytidylyltransferase (KDOCT2), EC 2.7.7.38
   CTP + 3-Deoxy-D-manno-2-octulosonate => CMP-3-deoxy-D-manno-octulosonate + Diphosphate  (cytosol)
   Genes: YP_002411864.1 or YP_002414087.1

19. 3-deoxy-D-manno-octulosonic acid transferase (MOAT), EC 2.4.99.12
   CMP-3-deoxy-D-manno-octulosonate + 2,3,2'3'-Tetrakis(beta-hydroxymyristoyl)-D-glucosaminyl-1,6-beta-D-glucosamine 1,4'-bisphosphate => CMP + H+ + KDO-lipid IV(A)  (cytosol)
   Genes: YP_002414786.1

20. 3-deoxy-D-manno-octulosonic acid transferase (MOAT2), EC 2.4.99.13
   CMP-3-deoxy-D-manno-octulosonate + KDO-lipid IV(A) => CMP + H+ + KDO(2)-lipid IV(A)  (cytosol)
   Genes: YP_002414786.1

21. Endotoxin Synthesis (lauroyl transferase) (EDTXS1), EC 2.3.1.241
   Dodecanoyl-ACP (n-C12:0ACP) + KDO(2)-lipid IV(A) => Acyl carrier protein + KDO(2)-lipid IV(A) with laurate  (cytosol)
   Genes: YP_002411982.1

22. UDP-N-acetylglucosamine acyltransferase (UAGAAT), EC 2.3.1.129
   (R)-3-Hydroxytetradecanoyl-[acyl-carrier protein] + UDP-N-acetyl-D-glucosamine <=> Acyl carrier protein + UDP-3-O-(3-hydroxytetradecanoyl)-N-acetylglucosamine  (cytosol)
   Genes: YP_002410954.1 or (YP_002410954.1 and YP_002412022.1)

23. UDP-3-O-acetylglucosamine deacetylase (UHGADA), EC 3.5.1.108
   H2O + UDP-3-O-(3-hydroxytetradecanoyl)-N-acetylglucosamine => Acetate + UDP-3-O-(3-hydroxytetradecanoyl)-D-glucosamine  (cytosol)
   Genes: YP_002410875.1

24. UDP-3-O-(3-hydroxymyristoyl)glucosamine acyltransferase (U23GAAT), EC 2.3.1.191
   (R)-3-Hydroxytetradecanoyl-[acyl-carrier protein] + UDP-3-O-(3-hydroxytetradecanoyl)-D-glucosamine => Acyl carrier protein + H+ + UDP-2,3-bis(3-hydroxytetradecanoyl)glucosamine  (cytosol)
   Genes: YP_002410952.1

25. Lipid A disaccaride synthase (LPADSS), EC 2.4.1.182
   2,3-Bis(3-hydroxytetradecanoyl)-beta-D-glucosaminyl 1-phosphate + UDP-2,3-bis(3-hydroxytetradecanoyl)glucosamine => H+ + Lipid A Disaccharide + UDP  (cytosol)
   Genes: YP_002410955.1

26. Tetraacyldisaccharide 4'kinase (TDSK), EC 2.7.1.130
   ATP + Lipid A Disaccharide => ADP + H+ + 2,3,2'3'-Tetrakis(beta-hydroxymyristoyl)-D-glucosaminyl-1,6-beta-D-glucosamine 1,4'-bisphosphate  (cytosol)
   Genes: YP_002411861.1

27. UDP-sugar hydrolase (USHD), EC 3.6.1.54
   H2O + UDP-2,3-bis(3-hydroxytetradecanoyl)glucosamine => 2 H+ + 2,3-Bis(3-hydroxytetradecanoyl)-beta-D-glucosaminyl 1-phosphate + UMP  (cytosol)
   Genes: YP_002411282.1 or YP_002411327.1

28. Endotoxin Synthesis (myristoyl transferase) (EDTXS2), EC 2.3.1.243
   KDO(2)-lipid IV(A) with laurate + Myristoyl-ACP (n-C14:0ACP) => Acyl carrier protein + KDO(2)-lipid (A)  (cytosol)
   Genes: YP_002412875.1

29. Heptosyltransferase I (LPS core synthesis) (HEPT1), EC 2.4
   ADP-L-glycero-D-manno-heptose + KDO(2)-lipid (A) => ADP + H+ + Heptosyl-kdo2-lipidA  (cytosol)
   Genes: YP_002414777.1

30. Heptosyltransferase II (LPS core synthesis) (HEPT2), EC 2
   ADP-L-glycero-D-manno-heptose + Heptosyl-kdo2-lipidA => ADP + H+ + Heptosyl-heptosyl-kdo2-lipidA  (cytosol)
   Genes: YP_002414776.1

31. LPS heptose kinase I (LPS core synthesis) (HEPK1)
   ATP + Heptosyl-heptosyl-kdo2-lipidA => ADP + H+ + Phospho-heptosyl-heptosyl-kdo2-lipidA  (cytosol)
   Genes: YP_002413286.1 or YP_002414783.4

32. Heptosyltransferase III (LPS core synthesis) (HEPT3)
   ADP-L-glycero-D-manno-heptose + Phospho-heptosyl-heptosyl-kdo2-lipidA => ADP + H+ + Heptosyl-phospho-heptosyl-heptosyl-kdo2-lipidA  (cytosol)
   Genes: YP_002414785.3

33. LPS heptose kinase II (LPS core synthesis) (HEPK2)
   ATP + Heptosyl-phospho-heptosyl-heptosyl-kdo2-lipidA => ADP + H+ + Phospho-heptosyl-phospho-heptosyl-heptosyl-kdo2-lipidA  (cytosol)
   Genes: YP_002414781.1

34. 3-deoxy-D-manno-octulosonic acid transferase III (LPS core biosynthesis) (MOAT3C)
   CMP-3-deoxy-D-manno-octulosonate + Phospho-heptosyl-phospho-heptosyl-heptosyl-kdo2-lipidA => CMP + H+ + Kdo-phospho-heptosyl-phospho-heptosyl-heptosyl-kdo2-lipidA  (cytosol)

35. Rhamnosyltransferase I (LPS core biosynthesis) (RHAT1)
   DTDP-L-rhamnose + Kdo-phospho-heptosyl-phospho-heptosyl-heptosyl-kdo2-lipidA => DTDP + H+ + Inner core oligosaccharide lipid A (E coli)  (cytosol)

36. Glucosyltransferase I (LPS core synthesis) (GLCTR1)
   Inner core oligosaccharide lipid A (E coli) + UDPglucose => Glucosyl-inner core oligosaccharide lipid A + H+ + UDP  (cytosol)
   Genes: YP_002414784.1

37. Galactosyltransferase I (LPS core synthesis) (GALT1)
   Glucosyl-inner core oligosaccharide lipid A + UDPglucose => Galactosyl-glucosyl-inner core oligosaccharide lipid A + H+ + UDP  (cytosol)

38. Glucosyltransferase II (LPS core synthesis) (GLCTR2)
   Galactosyl-glucosyl-inner core oligosaccharide lipid A + UDPglucose => Glucosyl-galactosyl-glucosyl-inner core oligosaccharide lipid A + H+ + UDP  (cytosol)
   Genes: YP_002414782.1

39. Glucosyltransferase III (LPS core synthesis) (GLCTR3)
   Glucosyl-galactosyl-glucosyl-inner core oligosaccharide lipid A + UDPglucose => Glucosyl-glucosyl-galactosyl-glucosyl-inner core oligosaccharide lipid A + H+ + UDP  (cytosol)
   Genes: YP_002413568.1 or YP_002414780.1

40. Heptosyltransferase IV (LPS core synthesis) (HEPT4), EC 2.4.1.56
   ADP-L-glycero-D-manno-heptose + Glucosyl-glucosyl-galactosyl-glucosyl-inner core oligosaccharide lipid A => ADP + Core oligosaccharide lipid A + H+  (cytosol)

41. Core oligosaccharide lipid A transport via ABC system (periplasm) (COLIPAabcpp)
   ATP [cytosol] + Core oligosaccharide lipid A [cytosol] + H2O [cytosol] => ADP [cytosol] + H+ [cytosol] + Phosphate [cytosol] + Core oligosaccharide lipid A [periplasm]
   Genes: YP_002411251.1 or YP_002411860.1

42. Core oligosaccharide lipid A transport via ABC system (periplasm to extracellular) (COLIPAabctex)
   ATP [cytosol] + H2O [cytosol] + Core oligosaccharide lipid A [periplasm] => ADP [cytosol] + H+ [cytosol] + Phosphate [cytosol] + Core oligosaccharide lipid A [extracellular space]
   Genes: YP_002414338.1 and YP_002414339.1 and YP_002414340.1 and YP_002415386.1 and YP_002415387.1

43. Core oligosaccharide lipid A:hexadecanoate transferase (n-C16:0) (extracellular membrane) (LIPAHT2ex)
   Core oligosaccharide lipid A + H+ + Hexadecanoate (n-C16:0) => H2O + Hepta-acylated core oligosaccharide lipid A (E. coli)  (extracellular space)
   Genes: YP_002411475.1

44. Lipid A transport via ABC system (periplasm) (LIPAabcpp)
   ATP [cytosol] + H2O [cytosol] + KDO(2)-lipid (A) [cytosol] => ADP [cytosol] + H+ [cytosol] + Phosphate [cytosol] + KDO(2)-lipid (A) [periplasm]
   Genes: YP_002411251.1 or YP_002411860.1

45. Lipid A transport via ABC system (periplasm to extracellular) (LIPAabctex)
   ATP [cytosol] + H2O [cytosol] + KDO(2)-lipid (A) [periplasm] => ADP [cytosol] + H+ [cytosol] + Phosphate [cytosol] + KDO(2)-lipid (A) [extracellular space]
   Genes: YP_002414338.1 and YP_002414339.1 and YP_002414340.1 and YP_002415386.1 and YP_002415387.1

46. Lipid A:hexadecanoate transferase (n-C16:0) (extracellular membrane) (LIPAHTex)
   H+ + Hexadecanoate (n-C16:0) + KDO(2)-lipid (A) => H2O + Hepta-acylated KDO(2)-lipid (A)  (extracellular space)
   Genes: YP_002411475.1

47. Phosphoethanolamine transferase (c-C16:1) (PETNT161pp)
   KDO(2)-lipid (A) + Phosphatidylethanolamine (dihexadec-9enoyl, n-C16:1) => 1,2-Diacyl-sn-glycerol (dihexadec-9-enoyl, n-C16:1) + Phosphoethanolamine KDO(2)-lipid (A)  (periplasm)
   Genes: YP_002414700.1 or YP_002415248.1

48. Phosphoethanolamine lipid A transport via ABC system (periplasm to extracellular) (ENLIPAabctex)
   ATP [cytosol] + H2O [cytosol] + Phosphoethanolamine KDO(2)-lipid (A) [periplasm] => ADP [cytosol] + H+ [cytosol] + Phosphate [cytosol] + Phosphoethanolamine KDO(2)-lipid (A) [extracellular space]
   Genes: YP_002414338.1 and YP_002414339.1 and YP_002414340.1 and YP_002415386.1 and YP_002415387.1

49. Phosphoethanolamine transferase (c-C16:1) (PETNT181pp)
   KDO(2)-lipid (A) + Phosphatidylethanolamine (dioctadec-11-enoyl, n-C18:1) => 1,2-Diacyl-sn-glycerol (dioctadec-11-enoyl, n-C18:1) + Phosphoethanolamine KDO(2)-lipid (A)  (periplasm)
   Genes: YP_002414700.1 or YP_002415248.1

50. Endotoxin Synthesis (palmitoleoyl ACP) (EDTXS3)
   Cis-hexadec-9-enoyl-[acyl-carrier protein] (n-C16:1) + KDO(2)-lipid IV(A) => Acyl carrier protein + KDO(2)-lipid IV(A) with palmitoleoyl  (cytosol)
   Genes: YP_002413415.1

51. Endotoxin Synthesis (myristoyl transferase) (EDTXS4)
   KDO(2)-lipid IV(A) with palmitoleoyl + Myristoyl-ACP (n-C14:0ACP) => Acyl carrier protein + Cold adapted KDO(2)-lipid (A)  (cytosol)
   Genes: YP_002412875.1

52. Lipid (cold) A transport via ABC system (periplasm) (LIPACabcpp)
   ATP [cytosol] + H2O [cytosol] + Cold adapted KDO(2)-lipid (A) [cytosol] => ADP [cytosol] + H+ [cytosol] + Phosphate [cytosol] + Cold adapted KDO(2)-lipid (A) [periplasm]
   Genes: YP_002411860.1

53. Cold lipid A transport via ABC system (periplasm to extracellular) (CLIPAabctex)
   ATP [cytosol] + H2O [cytosol] + Cold adapted KDO(2)-lipid (A) [periplasm] => ADP [cytosol] + H+ [cytosol] + Phosphate [cytosol] + Cold adapted KDO(2)-lipid (A) [extracellular space]
   Genes: YP_002414338.1 and YP_002414339.1 and YP_002414340.1 and YP_002415386.1 and YP_002415387.1

54. Sedoheptulose 7-phosphate isomerase (S7PI), EC 5.3.1.28
   Sedoheptulose 7-phosphate => D-Glycero-D-manno-heptose 7-phosphate  (cytosol)
   Genes: YP_002411014.1 or YP_002413583.1 or YP_002414288.1

55. D-glycero-D-manno-heptose 7-phosphate kinase (GMHEPK)
   ATP + D-Glycero-D-manno-heptose 7-phosphate => ADP + D-Glycero-D-manno-heptose 1,7-bisphosphate + H+  (cytosol)
   Genes: YP_002414195.1

56. D-glycero-D-manno-heptose 1,7-bisphosphate phosphatase (GMHEPPA)
   D-Glycero-D-manno-heptose 1,7-bisphosphate + H2O => D-Glycero-D-manno-heptose 1-phosphate + Phosphate  (cytosol)
   Genes: YP_002410974.1

57. D-glycero-D-manno-hepose 1-phosphate adenyltransferase (GMHEPAT), EC 2.7.7.70
   ATP + D-Glycero-D-manno-heptose 1-phosphate + H+ => ADP-D-glycero-D-manno-heptose + Diphosphate  (cytosol)
   Genes: YP_002414195.1

58. ADP-D-glycero-D-manno-heptose epimerase (AGMHE), EC 5.1.3.20
   ADP-D-glycero-D-manno-heptose => ADP-L-glycero-D-manno-heptose  (cytosol)
   Genes: YP_002414775.1

59. UDP-glucuronate C-4'' decarboxylase (UDPGDC), EC 1.1.1.305
   Nicotinamide adenine dinucleotide + UDP-D-glucuronate => CO2 + Nicotinamide adenine dinucleotide - reduced + UDP-4-keto-pyranose  (cytosol)
   Genes: YP_002413307.1

60. UDP-4''-ketopentose:UDP-4-amino-4-deoxy-L-arabinose aminotransferase (UDPKAAT), EC 2.6.1.87
   L-Glutamate + UDP-4-keto-pyranose <=> 2-Oxoglutarate + Uridine 5''-diphospho-{beta}-4-deoxy-4-amino-L-arabinose  (cytosol)
   Genes: YP_002413305.4

61. UDP-L-Ara4N formyltransferase (ULA4NFT), EC 2.1.2.13
   10-Formyltetrahydrofolate + Uridine 5''-diphospho-{beta}-4-deoxy-4-amino-L-arabinose => H+ + 5,6,7,8-Tetrahydrofolate + Uridine 5''-diphospho-{beta}-4-deoxy-4-formamido-L-arabinose  (cytosol)
   Genes: YP_002413307.1